A KEGG organism pathway
Organism: Campylobacter subantarcticus LMG 24374 (Prokaryotes > Bacteria > Campylobacterota > Campylobacter)
The steps and any description are KEGG's general ones. This genome's genes are matched to them by orthology.

## Reaction sequence 1
(1) L-Glutamate => L-Glutamyl-tRNA(Glu). tRNA(Glu) + L-Glutamate + ATP <=> L-Glutamyl-tRNA(Glu) + Diphosphate + AMP (R05578, EC 6.1.1.17, 6.1.1.24). Catalysed by glutamyl-tRNA synthetase: gltX2 (CSUB8521_1482); nondiscriminating glutamyl-tRNA synthetase: gltX1 (CSUB8521_0765).
(2) L-Glutamyl-tRNA(Glu) => (S)-4-Amino-5-oxopentanoate. L-Glutamyl-tRNA(Glu) + NADPH + H+ <=> (S)-4-Amino-5-oxopentanoate + tRNA(Glu) + NADP+ (R04109, EC 1.2.1.70). Catalysed by glutamyl-tRNA reductase: hemA (CSUB8521_0821).
(3) (S)-4-Amino-5-oxopentanoate => 5-Aminolevulinate. 5-Aminolevulinate <=> (S)-4-Amino-5-oxopentanoate (R02272, EC 5.4.3.8). Catalysed by glutamate-1-semialdehyde 2,1-aminomutase: hemL (CSUB8521_0617).
(4) 5-Aminolevulinate => Porphobilinogen. 2 5-Aminolevulinate <=> Porphobilinogen + 2 H2O (R00036, EC 4.2.1.24). Catalysed by porphobilinogen synthase: hemB (CSUB8521_1295).
(5) Porphobilinogen => Hydroxymethylbilane. 4 Porphobilinogen + H2O <=> Hydroxymethylbilane + 4 Ammonia (R00084, EC 2.5.1.61). Catalysed by hydroxymethylbilane synthase: hemC (CSUB8521_0818).
(6) Hydroxymethylbilane => Uroporphyrinogen III. Hydroxymethylbilane <=> Uroporphyrinogen III + H2O (R03165, EC 4.2.1.75). Catalysed by uroporphyrinogen-III synthase: hemD (CSUB8521_1286).
(7) Uroporphyrinogen III => Coproporphyrinogen III. Uroporphyrinogen III <=> Coproporphyrinogen III + 4 CO2 (R03197, EC 4.1.1.37). Catalysed by uroporphyrinogen decarboxylase: hemE (CSUB8521_0566).
(8) Coproporphyrinogen III => Protoporphyrinogen IX. Coproporphyrinogen III + 2 S-Adenosyl-L-methionine <=> Protoporphyrinogen IX + 2 CO2 + 2 L-Methionine + 2 5'-Deoxyadenosine (R06895, EC 1.3.98.3). Catalysed by oxygen-independent coproporphyrinogen III oxidase: hemN2 (CSUB8521_1297).
(9) Protoporphyrinogen IX => Protoporphyrin. Protoporphyrinogen IX + 3 Acceptor <=> Protoporphyrin + 3 Reduced acceptor (R12605, EC 1.3.99.-). Catalysed by protoporphyrinogen IX oxidase: CSUB8521_1774.
(10) Protoporphyrin => Heme. Protoporphyrin + Fe2+ <=> Heme + 2 H+ (R00310, EC 4.98.1.1). Catalysed by protoporphyrin/coproporphyrin ferrochelatase: CSUB8521_0891, hemH (CSUB8521_1234).

## Reaction sequence 2
(1) UMP <=> UDP. ATP + UMP <=> ADP + UDP (R00158, EC 2.7.4.22). Catalysed by uridylate kinase: pyrH (CSUB8521_0652).
(2) UDP <=> UTP. ATP + UDP <=> ADP + UTP (R00156, EC 2.7.4.6). Catalysed by nucleoside-diphosphate kinase: ndk (CSUB8521_1516).
(3) UTP => CTP. ATP + UTP + Ammonia <=> ADP + Orthophosphate + CTP (R00571, EC 6.3.4.2). Catalysed by CTP synthase: pyrG (CSUB8521_0011). Alternatively: ATP + UTP + L-Glutamine + H2O <=> ADP + Orthophosphate + CTP + L-Glutamate (R00573, EC 6.3.4.2). Catalysed by CTP synthase: pyrG.
(4) CTP <=> CDP. ATP + CDP <=> ADP + CTP (R00570, EC 2.7.4.6). Catalysed by nucleoside-diphosphate kinase: ndk.

## Reaction sequence 3
(1) Pantothenate => D-4'-Phosphopantothenate. ATP + Pantothenate <=> ADP + D-4'-Phosphopantothenate (R03018, EC 2.7.1.33). Catalysed by type III pantothenate kinase: coaX (CSUB8521_0516).
(2) D-4'-Phosphopantothenate => (R)-4'-Phosphopantothenoyl-L-cysteine. CTP + D-4'-Phosphopantothenate + L-Cysteine <=> CMP + Diphosphate + (R)-4'-Phosphopantothenoyl-L-cysteine (R04231, EC 6.3.2.5). Catalysed by phosphopantothenoylcysteine decarboxylase / phosphopantothenate---cysteine ligase: dfp (CSUB8521_1146).
(3) (R)-4'-Phosphopantothenoyl-L-cysteine => Pantetheine 4'-phosphate. (R)-4'-Phosphopantothenoyl-L-cysteine <=> Pantetheine 4'-phosphate + CO2 (R03269, EC 4.1.1.36). Catalysed by phosphopantothenoylcysteine decarboxylase / phosphopantothenate---cysteine ligase: dfp.
(4) Pantetheine 4'-phosphate => Dephospho-CoA. ATP + Pantetheine 4'-phosphate <=> Diphosphate + Dephospho-CoA (R03035, EC 2.7.7.3). Catalysed by pantetheine-phosphate adenylyltransferase: coaD (CSUB8521_0792).
(5) Dephospho-CoA => CoA. ATP + Dephospho-CoA <=> ADP + CoA (R00130, EC 2.7.1.24). Catalysed by dephospho-CoA kinase: coaE (CSUB8521_0064).

## Reaction sequence 4
(1) Pimeloyl-[acyl-carrier protein] => 8-Amino-7-oxononanoate. Pimeloyl-[acyl-carrier protein] + L-Alanine <=> 8-Amino-7-oxononanoate + Acyl-carrier protein + CO2 (R10124, EC 2.3.1.47). Catalysed by 8-amino-7-oxononanoate synthase: bioF (CSUB8521_1577).
(2) New starting compound: Pimeloyl-CoA => 8-Amino-7-oxononanoate. Pimeloyl-CoA + L-Alanine <=> 8-Amino-7-oxononanoate + CoA + CO2 (R03210, EC 2.3.1.47). Catalysed by 8-amino-7-oxononanoate synthase: bioF.
(3) 8-Amino-7-oxononanoate => 7,8-Diaminononanoate. S-Adenosyl-L-methionine + 8-Amino-7-oxononanoate <=> S-Adenosyl-4-methylthio-2-oxobutanoate + 7,8-Diaminononanoate (R03231, EC 2.6.1.62). Catalysed by adenosylmethionine---8-amino-7-oxononanoate aminotransferase: bioA (CSUB8521_1579).
(4) 7,8-Diaminononanoate => Dethiobiotin. ATP + 7,8-Diaminononanoate + CO2 <=> ADP + Orthophosphate + Dethiobiotin (R03182, EC 6.3.3.3). Catalysed by dethiobiotin synthetase: bioD (CSUB8521_1580).
(5) Dethiobiotin => Biotin. Dethiobiotin + Sulfur donor + 2 S-Adenosyl-L-methionine + 2 e- + 2 H+ <=> Biotin + 2 L-Methionine + 2 5'-Deoxyadenosine (R01078, EC 2.8.1.6). Catalysed by biotin synthase: bioB (CSUB8521_0170).

## Reaction sequence 5
(1) GTP => (8S)-3',8-Cyclo-7,8-dihydroguanosine 5'-triphosphate. GTP + S-Adenosyl-L-methionine + Reduced acceptor <=> (8S)-3',8-Cyclo-7,8-dihydroguanosine 5'-triphosphate + 5'-Deoxyadenosine + L-Methionine + Acceptor (R09394, EC 4.1.99.22). Catalysed by GTP 3',8-cyclase: moaA (CSUB8521_1617).
(2) (8S)-3',8-Cyclo-7,8-dihydroguanosine 5'-triphosphate => Precursor Z. (8S)-3',8-Cyclo-7,8-dihydroguanosine 5'-triphosphate + H2O <=> Precursor Z + Diphosphate (R11372, EC 4.6.1.17). Catalysed by cyclic pyranopterin monophosphate synthase: moaC (CSUB8521_0156).
(3) Precursor Z => Molybdopterin. Precursor Z + 2 Thiocarboxy-[sulfur-carrier protein] <=> Molybdopterin + 2 Sulfur-carrier protein (R09395, EC 2.8.1.12). Catalysed by molybdopterin synthase catalytic subunit: moaE (CSUB8521_0381).
(4) Molybdopterin => Adenylated molybdopterin. ATP + Molybdopterin <=> Diphosphate + Adenylated molybdopterin (R09726, EC 2.7.7.75). Catalysed by molybdopterin adenylyltransferase: mogA (CSUB8521_0748).
(5) Adenylated molybdopterin => Molybdoenzyme molybdenum cofactor. Adenylated molybdopterin + Molybdate <=> Molybdoenzyme molybdenum cofactor + AMP + H2O (R09735, EC 2.10.1.1). Catalysed by molybdopterin molybdotransferase: moeA2 (CSUB8521_0380), moeA1 (CSUB8521_0786).

## Reaction sequence 6
(1) Chorismate => 3-[(1-Carboxyvinyl)oxy]benzoate. Chorismate <=> 3-[(1-Carboxyvinyl)oxy]benzoate + H2O (R10666, EC 4.2.1.151). Catalysed by chorismate dehydratase: mqnA2 (CSUB8521_1480).
(2) 3-[(1-Carboxyvinyl)oxy]benzoate => 6-Amino-6-deoxyfutalosine. S-Adenosyl-L-methionine + 3-[(1-Carboxyvinyl)oxy]benzoate + H2O <=> 6-Amino-6-deoxyfutalosine + L-Methionine + HCO3- (R10667, EC 2.5.1.120). Catalysed by aminodeoxyfutalosine synthase: CSUB8521_0459.
(3) 6-Amino-6-deoxyfutalosine => Dehypoxanthine futalosine. 6-Amino-6-deoxyfutalosine + H2O <=> Dehypoxanthine futalosine + Adenine (R10668, EC 3.2.2.30). Catalysed by adenosylhomocysteine/aminodeoxyfutalosine nucleosidase: pfs (CSUB8521_0212).
(4) Dehypoxanthine futalosine => Cyclic dehypoxanthine futalosine. Dehypoxanthine futalosine + S-Adenosyl-L-methionine <=> Cyclic dehypoxanthine futalosine + 5'-Deoxyadenosine + L-Methionine (R08588, EC 1.21.98.1). Catalysed by cyclic dehypoxanthinyl futalosine synthase: mqnC (CSUB8521_0733).
(5) Cyclic dehypoxanthine futalosine => 1,4-Dihydroxy-6-naphthoate. Cyclic dehypoxanthine futalosine <=> 1,4-Dihydroxy-6-naphthoate + Glycerone (R08589, EC 4.1.99.29). Catalysed by 5,8-dihydroxy-2-naphthoate synthase: mqnD (CSUB8521_0164).

## Reaction sequence 7
(1) IMP => N6-(1,2-Dicarboxyethyl)-AMP. GTP + IMP + L-Aspartate <=> GDP + Orthophosphate + N6-(1,2-Dicarboxyethyl)-AMP (R01135, EC 6.3.4.4). Catalysed by adenylosuccinate synthase: purA (CSUB8521_0402).
(2) N6-(1,2-Dicarboxyethyl)-AMP => AMP. N6-(1,2-Dicarboxyethyl)-AMP <=> Fumarate + AMP (R01083, EC 4.3.2.2). Catalysed by adenylosuccinate lyase: purB (CSUB8521_0023).
(3) AMP => ADP. ATP + AMP <=> 2 ADP (R00127, EC 2.7.4.3). Catalysed by adenylate kinase: adk (CSUB8521_0688).
(4) ADP => ATP. ATP + NDP <=> ADP + Nucleoside triphosphate (R00331, EC 2.7.4.6). Catalysed by nucleoside-diphosphate kinase: ndk.

## Reaction sequence 8 (genes listed for only part of it)
(1) GTP => 2,5-Diamino-6-(5-phospho-D-ribosylamino)pyrimidin-4(3H)-one. GTP + 4 H2O <=> Formate + 2,5-Diamino-6-(5-phospho-D-ribosylamino)pyrimidin-4(3H)-one + 2 Orthophosphate (R00425, EC 3.5.4.25). Catalysed by GTP cyclohydrolase II: ribA (CSUB8521_1294); 3,4-dihydroxy 2-butanone 4-phosphate synthase / GTP cyclohydrolase II: ribAB (CSUB8521_0641).
(2) 2,5-Diamino-6-(5-phospho-D-ribosylamino)pyrimidin-4(3H)-one => 5-Amino-6-(5'-phosphoribosylamino)uracil. 2,5-Diamino-6-(5-phospho-D-ribosylamino)pyrimidin-4(3H)-one + H2O <=> 5-Amino-6-(5'-phosphoribosylamino)uracil + Ammonia (R03459, EC 3.5.4.26). Catalysed by diaminohydroxyphosphoribosylaminopyrimidine deaminase / 5-amino-6-(5-phosphoribosylamino)uracil reductase: ribD (CSUB8521_0236).
(3) 5-Amino-6-(5'-phosphoribosylamino)uracil => 5-Amino-6-(5'-phospho-D-ribitylamino)uracil. 5-Amino-6-(5'-phospho-D-ribitylamino)uracil + NADP+ <=> 5-Amino-6-(5'-phosphoribosylamino)uracil + NADPH + H+ (R03458, EC 1.1.1.193). Catalysed by diaminohydroxyphosphoribosylaminopyrimidine deaminase / 5-amino-6-(5-phosphoribosylamino)uracil reductase: ribD.
(4) 5-Amino-6-(5'-phospho-D-ribitylamino)uracil => 5-Amino-6-(1-D-ribitylamino)uracil. Reaction R07280. No gene is listed for this step.
(5) New starting compound: D-Ribulose 5-phosphate => L-3,4-Dihydroxybutan-2-one 4-phosphate. D-Ribulose 5-phosphate <=> L-3,4-Dihydroxybutan-2-one 4-phosphate + Formate (R07281, EC 4.1.99.12). Catalysed by 3,4-dihydroxy 2-butanone 4-phosphate synthase / GTP cyclohydrolase II: ribAB.
(6) 5-Amino-6-(1-D-ribitylamino)uracil + L-3,4-Dihydroxybutan-2-one 4-phosphate => 6,7-Dimethyl-8-(D-ribityl)lumazine. 5-Amino-6-(1-D-ribitylamino)uracil + L-3,4-Dihydroxybutan-2-one 4-phosphate <=> 6,7-Dimethyl-8-(D-ribityl)lumazine + 2 H2O + Orthophosphate (R04457, EC 2.5.1.78). Catalysed by 6,7-dimethyl-8-ribityllumazine synthase: ribH (CSUB8521_0577).
(7) 6,7-Dimethyl-8-(D-ribityl)lumazine => Riboflavin. 2 6,7-Dimethyl-8-(D-ribityl)lumazine <=> Riboflavin + 5-Amino-6-(1-D-ribitylamino)uracil (R00066, EC 2.5.1.9). Catalysed by riboflavin synthase: ribE (CSUB8521_1265).
(8) Riboflavin => FMN. ATP + Riboflavin <=> ADP + FMN (R00549, EC 2.7.1.26). Catalysed by riboflavin kinase / FMN adenylyltransferase: ribF (CSUB8521_0720).
(9) FMN => FAD. ATP + FMN <=> Diphosphate + FAD (R00161, EC 2.7.7.2). Catalysed by riboflavin kinase / FMN adenylyltransferase: ribF.

## Reaction sequence 9 (genes listed for only part of it)
(1) Malonyl-[acyl-carrier protein] => Malonyl-[acp] methyl ester. S-Adenosyl-L-methionine + Malonyl-[acyl-carrier protein] <=> S-Adenosyl-L-homocysteine + Malonyl-[acp] methyl ester (R09543, EC 2.1.1.197). Catalysed by malonyl-CoA O-methyltransferase: bioC (CSUB8521_1575).
(2) Malonyl-[acp] methyl ester => 3-Ketoglutaryl-[acp] methyl ester. Malonyl-[acp] methyl ester + Malonyl-[acyl-carrier protein] <=> 3-Ketoglutaryl-[acp] methyl ester + CO2 + Acyl-carrier protein (R10115, EC 2.3.1.179). Catalysed by 3-oxoacyl-[acyl-carrier-protein] synthase II: fabF (CSUB8521_0306).
(3) 3-Ketoglutaryl-[acp] methyl ester => 3-Hydroxyglutaryl-[acp] methyl ester. 3-Ketoglutaryl-[acp] methyl ester + NADPH + H+ <=> 3-Hydroxyglutaryl-[acp] methyl ester + NADP+ (R10116, EC 1.1.1.100). Catalysed by 3-oxoacyl-[acyl-carrier protein] reductase: CSUB8521_0276, fabG (CSUB8521_0288), ptmA (CSUB8521_1412).
(4) 3-Hydroxyglutaryl-[acp] methyl ester => Enoylglutaryl-[acp] methyl ester. 3-Hydroxyglutaryl-[acp] methyl ester <=> Enoylglutaryl-[acp] methyl ester + H2O (R10117, EC 4.2.1.59). Catalysed by 3-hydroxyacyl-[acyl-carrier-protein] dehydratase: fabZ (CSUB8521_1591).
(5) Enoylglutaryl-[acp] methyl ester => Glutaryl-[acp] methyl ester. Reaction R10118. No gene is listed for this step.
(6) Glutaryl-[acp] methyl ester => 3-Ketopimeloyl-[acp] methyl ester. Glutaryl-[acp] methyl ester + Malonyl-[acyl-carrier protein] <=> 3-Ketopimeloyl-[acp] methyl ester + CO2 + Acyl-carrier protein (R10119, EC 2.3.1.179). Catalysed by 3-oxoacyl-[acyl-carrier-protein] synthase II: fabF.
(7) 3-Ketopimeloyl-[acp] methyl ester => 3-Hydroxypimeloyl-[acp] methyl ester. 3-Ketopimeloyl-[acp] methyl ester + NADPH + H+ <=> 3-Hydroxypimeloyl-[acp] methyl ester + NADP+ (R10120, EC 1.1.1.100). Catalysed by 3-oxoacyl-[acyl-carrier protein] reductase: CSUB8521_0276, fabG, ptmA.
(8) 3-Hydroxypimeloyl-[acp] methyl ester => Enoylpimeloyl-[acp] methyl ester. 3-Hydroxypimeloyl-[acp] methyl ester <=> Enoylpimeloyl-[acp] methyl ester + H2O (R10121, EC 4.2.1.59). Catalysed by 3-hydroxyacyl-[acyl-carrier-protein] dehydratase: fabZ.
(9) Enoylpimeloyl-[acp] methyl ester => Pimeloyl-[acyl-carrier protein] methyl ester. Reaction R10122. No gene is listed for this step.
(10) Pimeloyl-[acyl-carrier protein] methyl ester => Pimeloyl-[acyl-carrier protein]. Pimeloyl-[acyl-carrier protein] methyl ester + H2O <=> Pimeloyl-[acyl-carrier protein] + Methanol (R09725, EC 3.1.1.85). Catalysed by pimeloyl-[acyl-carrier protein] methyl ester esterase: CSUB8521_1576.

## Reaction sequence 10 (genes listed for only part of it)
(1) Sulfur-carrier protein => Adenylyl-[sulfur-carrier protein]. Sulfur-carrier protein + ATP <=> Adenylyl-[sulfur-carrier protein] + Diphosphate (R07459, EC 2.7.7.73). Catalysed by sulfur carrier protein ThiS adenylyltransferase: thiF (CSUB8521_1315).
(2) Adenylyl-[sulfur-carrier protein] => Thiocarboxy-[sulfur-carrier protein]. Reaction R07461. No gene is listed for this step.
(3) New starting compound: L-Tyrosine => Iminoglycine. L-Tyrosine + S-Adenosyl-L-methionine + Reduced acceptor <=> Iminoglycine + 4-Cresol + 5'-Deoxyadenosine + L-Methionine + Acceptor (R10246, EC 4.1.99.19). Catalysed by 2-iminoacetate synthase: thiH (CSUB8521_1313).
(4) 1-Deoxy-D-xylulose 5-phosphate + Iminoglycine + Thiocarboxy-[sulfur-carrier protein] => 2-[(2R,5Z)-2-Carboxy-4-methylthiazol-5(2H)-ylidene]ethyl phosphate. 1-Deoxy-D-xylulose 5-phosphate + Iminoglycine + Thiocarboxy-[sulfur-carrier protein] <=> 2-[(2R,5Z)-2-Carboxy-4-methylthiazol-5(2H)-ylidene]ethyl phosphate + Sulfur-carrier protein + 2 H2O (R10247, EC 2.8.1.10). Catalysed by thiazole synthase: thiG (CSUB8521_1314).
(5) 2-[(2R,5Z)-2-Carboxy-4-methylthiazol-5(2H)-ylidene]ethyl phosphate => 2-(2-Carboxy-4-methylthiazol-5-yl)ethyl phosphate. Reaction R09977. No gene is listed for this step.
(6) New starting compound: Aminoimidazole ribotide => 4-Amino-2-methyl-5-(phosphooxymethyl)pyrimidine. Aminoimidazole ribotide + S-Adenosyl-L-methionine <=> 4-Amino-2-methyl-5-(phosphooxymethyl)pyrimidine + 5'-Deoxyadenosine + L-Methionine + Formate + CO (R03472, EC 4.1.99.17). Catalysed by phosphomethylpyrimidine synthase: thiC (CSUB8521_1190).
(7) 4-Amino-2-methyl-5-(phosphooxymethyl)pyrimidine => 4-Amino-5-hydroxymethyl-2-methylpyrimidine diphosphate. ATP + 4-Amino-2-methyl-5-(phosphooxymethyl)pyrimidine <=> ADP + 4-Amino-5-hydroxymethyl-2-methylpyrimidine diphosphate (R04509, EC 2.7.4.7). Catalysed by hydroxymethylpyrimidine/phosphomethylpyrimidine kinase: thiD (CSUB8521_1289).
(8) 4-Amino-5-hydroxymethyl-2-methylpyrimidine diphosphate + 2-(2-Carboxy-4-methylthiazol-5-yl)ethyl phosphate => Thiamin monophosphate. 4-Amino-5-hydroxymethyl-2-methylpyrimidine diphosphate + 2-(2-Carboxy-4-methylthiazol-5-yl)ethyl phosphate <=> Thiamin monophosphate + Diphosphate + CO2 (R10712, EC 2.5.1.3). Catalysed by thiamine-phosphate pyrophosphorylase: thiE (CSUB8521_1287), CSUB8521_1312.
(9) Thiamin monophosphate => Thiamin diphosphate. ATP + Thiamin monophosphate <=> ADP + Thiamin diphosphate (R00617, EC 2.7.4.16). Catalysed by thiamine-monophosphate kinase: thiL (CSUB8521_0438).

## Reaction sequence 11
(1) L-Glutamine => Carbamoyl phosphate. 2 ATP + L-Glutamine + HCO3- + H2O <=> 2 ADP + Orthophosphate + L-Glutamate + Carbamoyl phosphate (R00575, EC 6.3.5.5). Catalysed by carbamoyl-phosphate synthase large subunit: carB (CSUB8521_1586); carbamoyl-phosphate synthase small subunit: carA (CSUB8521_0406).
(2) Carbamoyl phosphate => N-Carbamoyl-L-aspartate. Carbamoyl phosphate + L-Aspartate <=> Orthophosphate + N-Carbamoyl-L-aspartate (R01397, EC 2.1.3.2). Catalysed by aspartate carbamoyltransferase catalytic subunit: pyrB (CSUB8521_1218).
(3) N-Carbamoyl-L-aspartate => (S)-Dihydroorotate. (S)-Dihydroorotate + H2O <=> N-Carbamoyl-L-aspartate (R01993, EC 3.5.2.3). Catalysed by dihydroorotase: pyrC (CSUB8521_0053), pyrC2 (CSUB8521_1386).
(4) (S)-Dihydroorotate => Orotate. (S)-Dihydroorotate + Quinone <=> Orotate + Hydroquinone (R01868, EC 1.3.5.2). Catalysed by dihydroorotate dehydrogenase: pyrD (CSUB8521_0668).
(5) Orotate + 5-Phospho-alpha-D-ribose 1-diphosphate => Orotidine 5'-phosphate. Orotidine 5'-phosphate + Diphosphate <=> Orotate + 5-Phospho-alpha-D-ribose 1-diphosphate (R01870, EC 2.4.2.10). Catalysed by orotate phosphoribosyltransferase: pyrE (CSUB8521_1713).
(6) Orotidine 5'-phosphate => UMP. Orotidine 5'-phosphate <=> UMP + CO2 (R00965, EC 4.1.1.23). Catalysed by orotidine-5'-phosphate decarboxylase: pyrF (CSUB8521_0579).

## Reaction sequence 12 (genes listed for only part of it)
(1) L-Valine <=> 3-Methyl-2-oxobutanoic acid. L-Valine + 2-Oxoglutarate <=> 3-Methyl-2-oxobutanoic acid + L-Glutamate (R01214, EC 2.6.1.42). Catalysed by branched-chain amino acid aminotransferase: ilvE (CSUB8521_1595).
(2) 3-Methyl-2-oxobutanoic acid => 2-Dehydropantoate. 5,10-Methylenetetrahydrofolate + 3-Methyl-2-oxobutanoic acid + H2O <=> Tetrahydrofolate + 2-Dehydropantoate (R01226, EC 2.1.2.11). Catalysed by 3-methyl-2-oxobutanoate hydroxymethyltransferase: panB (CSUB8521_1574).
(3) 2-Dehydropantoate => (R)-Pantoate. Reaction R02472. No gene is listed for this step.
(4) New starting compound: L-Aspartate => beta-Alanine. L-Aspartate <=> beta-Alanine + CO2 (R00489, EC 4.1.1.11). Catalysed by aspartate 1-decarboxylase: panD (CSUB8521_1572).
(5) (R)-Pantoate + beta-Alanine => Pantothenate. ATP + (R)-Pantoate + beta-Alanine <=> AMP + Diphosphate + Pantothenate (R02473, EC 6.3.2.1). Catalysed by pantoate--beta-alanine ligase: panC (CSUB8521_1573).

## Reaction sequence 13 (genes listed for only part of it)
(1) D-Erythrose 4-phosphate <=> 4-Phospho-D-erythronate. Reaction R01825. No gene is listed for this step.
(2) 4-Phospho-D-erythronate <=> 2-Oxo-3-hydroxy-4-phosphobutanoate. Reaction R04210. No gene is listed for this step.
(3) 2-Oxo-3-hydroxy-4-phosphobutanoate <=> O-Phospho-4-hydroxy-L-threonine. O-Phospho-4-hydroxy-L-threonine + 2-Oxoglutarate <=> 2-Oxo-3-hydroxy-4-phosphobutanoate + L-Glutamate (R05085, EC 2.6.1.52). Catalysed by phosphoserine aminotransferase: serC (CSUB8521_1532).
(4) O-Phospho-4-hydroxy-L-threonine => 2-Amino-3-oxo-4-phosphonooxybutyrate. O-Phospho-4-hydroxy-L-threonine + NAD+ <=> 2-Amino-3-oxo-4-phosphonooxybutyrate + NADH + H+ (R05681, EC 1.1.1.262). Catalysed by 4-hydroxythreonine-4-phosphate dehydrogenase: pdxA (CSUB8521_1096).
(5) 2-Amino-3-oxo-4-phosphonooxybutyrate => 3-Amino-2-oxopropyl phosphate. 2-Amino-3-oxo-4-phosphonooxybutyrate <=> 3-Amino-2-oxopropyl phosphate + CO2 (R07406, EC 1.1.1.262). Catalysed by 4-hydroxythreonine-4-phosphate dehydrogenase: pdxA.
(6) 3-Amino-2-oxopropyl phosphate => Pyridoxine phosphate. 3-Amino-2-oxopropyl phosphate + 1-Deoxy-D-xylulose 5-phosphate <=> Pyridoxine phosphate + Orthophosphate + 2 H2O (R05838, EC 2.6.99.2). Catalysed by pyridoxine 5-phosphate synthase: pdxJ (CSUB8521_1097).
(7) Pyridoxine phosphate => Pyridoxal phosphate. Reaction R00278. No gene is listed for this step.

## Reaction sequence 14 (genes listed for only part of it)
(1) Tetrahydrofolate => 5,10-Methylenetetrahydrofolate. 5,10-Methylenetetrahydrofolate + Glycine + H2O <=> Tetrahydrofolate + L-Serine (R00945, EC 2.1.2.1). Catalysed by glycine hydroxymethyltransferase: glyA (CSUB8521_0524).
(2) 5,10-Methylenetetrahydrofolate <=> 5,10-Methenyltetrahydrofolate. 5,10-Methylenetetrahydrofolate + NADP+ <=> 5,10-Methenyltetrahydrofolate + NADPH (R01220, EC 1.5.1.5). Catalysed by methylenetetrahydrofolate dehydrogenase (NADP+) / methenyltetrahydrofolate cyclohydrolase: folD (CSUB8521_0619).
(3) 5,10-Methenyltetrahydrofolate <=> 10-Formyltetrahydrofolate. 5,10-Methenyltetrahydrofolate + H2O <=> 10-Formyltetrahydrofolate + H+ (R01655, EC 3.5.4.9). Catalysed by methylenetetrahydrofolate dehydrogenase (NADP+) / methenyltetrahydrofolate cyclohydrolase: folD.
(4) 10-Formyltetrahydrofolate => Tetrahydrofolate. Reaction R00943. No gene is listed for this step.

## Further reactions
* Demethylmenaquinol => Menaquinol. Demethylmenaquinol + S-Adenosyl-L-methionine <=> Menaquinol + S-Adenosyl-L-homocysteine (R09736, EC 2.1.1.163). Catalysed by demethylmenaquinone methyltransferase / 2-methoxy-6-polyprenyl-1,4-benzoquinol methylase: ubiE (CSUB8521_1534).
* 4-Hydroxybenzoate + all-trans-Polyprenyl diphosphate => 4-Hydroxy-3-polyprenylbenzoate. all-trans-Polyprenyl diphosphate + 4-Hydroxybenzoate <=> 4-Hydroxy-3-polyprenylbenzoate + Diphosphate (R05000, EC 2.5.1.39). Catalysed by 4-hydroxybenzoate polyprenyltransferase: ubiA (CSUB8521_1620).
* 4-Hydroxy-3-polyprenylbenzoate => 2-Polyprenylphenol. 2-Polyprenylphenol + CO2 <=> 4-Hydroxy-3-polyprenylbenzoate (R04985, EC 4.1.1.98). Catalysed by 4-hydroxy-3-polyprenylbenzoate decarboxylase: menA (CSUB8521_0817); flavin prenyltransferase: ubiX (CSUB8521_0791).
* 2-Methoxy-6-all-trans-polyprenyl-1,4-benzoquinol => 5-Methoxy-2-methyl-3-(all-trans-polyprenyl)benzene-1,4-diol. S-Adenosyl-L-methionine + 2-Methoxy-6-all-trans-polyprenyl-1,4-benzoquinol <=> S-Adenosyl-L-homocysteine + 5-Methoxy-2-methyl-3-(all-trans-polyprenyl)benzene-1,4-diol (R09737, EC 2.1.1.201). Catalysed by demethylmenaquinone methyltransferase / 2-methoxy-6-polyprenyl-1,4-benzoquinol methylase: ubiE.
* Coproporphyrin III => Fe-coproporphyrin III. Fe-coproporphyrin III + 2 H+ <=> Coproporphyrin III + Fe2+ (R11329, EC 4.99.1.9). Catalysed by protoporphyrin/coproporphyrin ferrochelatase: CSUB8521_0891, hemH.
* Nicotinate D-ribonucleotide => Deamino-NAD+. ATP + Nicotinate D-ribonucleotide <=> Diphosphate + Deamino-NAD+ (R03005, EC 2.7.7.18). Catalysed by nicotinate-nucleotide adenylyltransferase: nadD (CSUB8521_0452).
* Deamino-NAD+ => NAD+. ATP + Deamino-NAD+ + Ammonia <=> AMP + Diphosphate + NAD+ (R00189, EC 6.3.1.5). Catalysed by NAD+ synthase: nadE (CSUB8521_1060).
* 7,8-Dihydroneopterin => 6-(Hydroxymethyl)-7,8-dihydropterin. 7,8-Dihydroneopterin <=> Glycolaldehyde + 6-(Hydroxymethyl)-7,8-dihydropterin (R03504, EC 4.1.2.25). Catalysed by 7,8-dihydroneopterin aldolase/epimerase/oxygenase: folB (CSUB8521_0186).
* 6-(Hydroxymethyl)-7,8-dihydropterin => Dihydropteroate. 6-(Hydroxymethyl)-7,8-dihydropterin + 4-Aminobenzoate <=> Dihydropteroate + H2O (R03066, EC 2.5.1.15). Catalysed by dihydropteroate synthase: folP (CSUB8521_0717).
* 6-Hydroxymethyl-7,8-dihydropterin diphosphate => Dihydropteroate. 6-Hydroxymethyl-7,8-dihydropterin diphosphate + 4-Aminobenzoate <=> Diphosphate + Dihydropteroate (R03067, EC 2.5.1.15). Catalysed by dihydropteroate synthase: folP.
* Dihydropteroate => Dihydrofolate. ATP + Dihydropteroate + L-Glutamate <=> ADP + Orthophosphate + Dihydrofolate (R02237, EC 6.3.2.12, 6.3.2.17). Catalysed by dihydrofolate synthase / folylpolyglutamate synthase: folC (CSUB8521_1207).
* D-Glucose 1-phosphate => UDP-glucose. UTP + D-Glucose 1-phosphate <=> Diphosphate + UDP-glucose (R00289, EC 2.7.7.9). Catalysed by UTP--glucose-1-phosphate uridylyltransferase: galU (CSUB8521_0262).
* 6-Amino-6-deoxyfutalosine => Futalosine. 6-Amino-6-deoxyfutalosine + H2O <=> Futalosine + Ammonia (R10695, EC 3.5.4.40). Catalysed by aminodeoxyfutalosine deaminase: CSUB8521_0238.
* 8-Amino-7-(carboxyamino)nonanoate => Dethiobiotin. 8-Amino-7-(carboxyamino)nonanoate + ATP <=> Dethiobiotin + ADP + Orthophosphate (R12934, EC 6.3.3.3). Catalysed by dethiobiotin synthetase: bioD.
* Chorismate => 4-Amino-4-deoxychorismate. Chorismate + L-Glutamine <=> 4-Amino-4-deoxychorismate + L-Glutamate (R01716, EC 2.6.1.85). Catalysed by para-aminobenzoate synthetase component II: pabA (CSUB8521_1151); para-aminobenzoate synthetase / 4-amino-4-deoxychorismate lyase: pabB (CSUB8521_1150).
* 4-Amino-4-deoxychorismate => 4-Aminobenzoate. 4-Amino-4-deoxychorismate <=> 4-Aminobenzoate + Pyruvate (R05553, EC 4.1.3.38). Catalysed by para-aminobenzoate synthetase / 4-amino-4-deoxychorismate lyase: pabB.
* GTP => 7,8-Dihydroneopterin 3'-triphosphate. GTP + H2O <=> 7,8-Dihydroneopterin 3'-triphosphate + Formate (R00424, EC 3.5.4.16). Catalysed by GTP cyclohydrolase IA: folE (CSUB8521_1685); GTP cyclohydrolase I: CSUB8521_1165.
* 7,8-Dihydroneopterin 3'-triphosphate => 6-Pyruvoyltetrahydropterin. 7,8-Dihydroneopterin 3'-triphosphate <=> 6-Pyruvoyltetrahydropterin + Triphosphate (R04286, EC 4.2.3.12). Catalysed by 6-pyruvoyltetrahydropterin/6-carboxytetrahydropterin synthase: queD (CSUB8521_1615).
* 4-Methyl-5-(2-phosphooxyethyl)thiazole + 4-Amino-5-hydroxymethyl-2-methylpyrimidine diphosphate => Thiamin monophosphate. 4-Amino-5-hydroxymethyl-2-methylpyrimidine diphosphate + 4-Methyl-5-(2-phosphooxyethyl)thiazole <=> Diphosphate + Thiamin monophosphate (R03223, EC 2.5.1.3). Catalysed by thiamine-phosphate pyrophosphorylase: thiE, CSUB8521_1312.
* NAD+ => NADP+. ATP + NAD+ <=> ADP + NADP+ (R00104, EC 2.7.1.23). Catalysed by NAD+ kinase: ppnK (CSUB8521_0690).
* Tetrahydrofolate <=> THF-L-glutamate. ATP + Tetrahydrofolate + L-Glutamate <=> ADP + Orthophosphate + THF-L-glutamate (R00942, EC 6.3.2.17). Catalysed by dihydrofolate synthase / folylpolyglutamate synthase: folC.
* 4-Amino-5-hydroxymethyl-2-methylpyrimidine => 4-Amino-2-methyl-5-(phosphooxymethyl)pyrimidine. ATP + 4-Amino-5-hydroxymethyl-2-methylpyrimidine <=> ADP + 4-Amino-2-methyl-5-(phosphooxymethyl)pyrimidine (R03471, EC 2.7.1.49). Catalysed by hydroxymethylpyrimidine/phosphomethylpyrimidine kinase: thiD.
* 5-(2-Hydroxyethyl)-4-methylthiazole => 4-Methyl-5-(2-phosphooxyethyl)thiazole. ATP + 5-(2-Hydroxyethyl)-4-methylthiazole <=> ADP + 4-Methyl-5-(2-phosphooxyethyl)thiazole (R04448, EC 2.7.1.50). Catalysed by hydroxyethylthiazole kinase: thiM (CSUB8521_1288).
* L-Methionine => S-Adenosyl-L-methionine. Orthophosphate + Diphosphate + S-Adenosyl-L-methionine <=> ATP + L-Methionine + H2O (R00177, EC 2.5.1.6). Catalysed by S-adenosylmethionine synthetase: metK (CSUB8521_1216).
* Nicotinamide => Nicotinate. Nicotinamide + H2O <=> Nicotinate + Ammonia (R01268, EC 3.5.1.19). Catalysed by nicotinamidase/pyrazinamidase: pncA (CSUB8521_0214).
* Nicotinate => Nicotinate D-ribonucleotide. Nicotinate D-ribonucleotide + Diphosphate + ADP + Orthophosphate <=> Nicotinate + 5-Phospho-alpha-D-ribose 1-diphosphate + ATP + H2O + H+ (R01724, EC 6.3.4.21). Catalysed by nicotinate phosphoribosyltransferase: pncB (CSUB8521_1357).
* L-Cysteine => [Enzyme]-S-sulfanylcysteine. [Enzyme]-cysteine + L-Cysteine <=> [Enzyme]-S-sulfanylcysteine + L-Alanine (R07460, EC 2.8.1.7). Catalysed by cysteine desulfurase: iscS (CSUB8521_1690).
* THF-polyglutamate <=> THF-polyglutamate. ATP + THF-polyglutamate(n) + L-Glutamate <=> ADP + Orthophosphate + THF-polyglutamate(n+1) (R04241, EC 6.3.2.17). Catalysed by dihydrofolate synthase / folylpolyglutamate synthase: folC.

## Other genes on the map
* folK (CSUB8521_0241): 2-amino-4-hydroxy-6-hydroxymethyldihydropteridine pyrophosphokinase [K00950; EC 2.7.6.3]

Name of this pathway: Biosynthesis of cofactors - Campylobacter subantarcticus LMG 24374
KEGG pathway csm01240
Class: Pathway map

## Modules complete in this genome
* Adenine ribonucleotide biosynthesis, IMP => ADP,ATP (M00049)
* Pyrimidine ribonucleotide biosynthesis, UMP => UDP/UTP,CDP/CTP (M00052)
* Coenzyme A biosynthesis, pantothenate => CoA (M00120)
* Heme biosynthesis, plants and bacteria, glutamate => heme (M00121)
* Biotin biosynthesis, pimeloyl-ACP/CoA => biotin (M00123)
* Molybdenum cofactor biosynthesis, GTP => molybdenum cofactor (M00880)
* Menaquinone biosynthesis, modified futalosine pathway (M00931)
